KBase model GCF_000835165.1: Reactions with no subsystem (part 2 of 2)
Organism: Corynebacterium marinum DSM 44953
183 reactions and 159 genes.

reaction | equation | compartment | EC | gene rule | PMID
rxn05247_c0: FACOAL140(ISO) | ATP + CoA + fa1 => PPi + AMP + fa1coa | cytosol | 6.2.1.3 | B840_RS09050 and B840_RS01440 | -
rxn10216_c0: isotetradecanoyl-1-acylglycerol-3-phosphate O-acyltransferase | fa1coa + 1-isotetradecanoyl-sn-glycerol 3-phosphate => CoA + H+ + 1,2-diisotetradecanoyl-sn-glycerol 3-phosphate | cytosol | 2.3.1.51 | B840_RS11550 and B840_RS08360 | -
rxn10222_c0: isotetradecanoyl-phosphatidate cytidylyltransferase | CTP + 1,2-diisotetradecanoyl-sn-glycerol 3-phosphate <=> PPi + H+ + CDP-1,2-diisotetradecanoylglycerol | cytosol | 2.7.7.41 | B840_RS07705 | -
rxn10261_c0: isotetradecanoyl-CDPdiacylglycerol:sn-glycerol-3-phosphate 3-phosphatidyltransferase | Glycerol-3-phosphate + CDP-1,2-diisotetradecanoylglycerol <=> CMP + Diisotetradecanoylphosphatidylglycerophosphate | cytosol | 2.7.8.5 | B840_RS06950 and B840_RS07450 | -
rxn10303_c0: isotetradecanoyl-lipoteichoic acid synthesis (n=24), linked, glucose substituted | 24 UDP-glucose + Isotetradecanoyllipoteichoic acid (n=24), linked, unsubstituted <=> 24 UDP + Isotetradecanoyllipoteichoic acid (n=24), linked, glucose substituted | cytosol | 2.4.1.52 | B840_RS08370 | -
rxn00743_c0: Glycerone phosphate phosphohydrolase (alkaline optimum) | H2O + Glycerone-phosphate => Phosphate + Glycerone | cytosol | 3.1.3.1, 3.1.3.2 | B840_RS08120 | -
rxn03236_c0: 4a-hydroxytetrahydrobiopterin hydro-lyase | 4a-Hydroxytetrahydrobiopterin <=> H2O + Dihydrobiopterin | cytosol | 4.2.1.96 | B840_RS01635 | -
rxn05252_c0: FACOAL170(ISO) | ATP + CoA + fa11 => PPi + AMP + fa11coa | cytosol | 6.2.1.3 | B840_RS09050 and B840_RS01440 | -
rxn10214_c0: isoheptadecanoyl-1-acylglycerol-3-phosphate O-acyltransferase | fa11coa + 1-isoheptadecanoyl-sn-glycerol 3-phosphate => CoA + H+ + 1,2-diisoheptadecanoyl-sn-glycerol 3-phosphate | cytosol | 2.3.1.51 | B840_RS11550 and B840_RS08360 | -
rxn10220_c0: isoheptadecanoyl-phosphatidate cytidylyltransferase | CTP + 1,2-diisoheptadecanoyl-sn-glycerol 3-phosphate <=> PPi + H+ + CDP-1,2-diisoheptadecanoylglycerol | cytosol | 2.7.7.41 | B840_RS07705 | -
rxn10259_c0: isoheptadecanoyl-CDPdiacylglycerol:sn-glycerol-3-phosphate 3-phosphatidyltransferase | Glycerol-3-phosphate + CDP-1,2-diisoheptadecanoylglycerol <=> CMP + Diisoheptadecanoylphosphatidylglycerophosphate | cytosol | 2.7.8.5 | B840_RS06950 and B840_RS07450 | -
rxn10265_c0: isoheptadecanoyl-Phosphatidylglycerophosphate phosphohydrolase | H2O + Diisoheptadecanoylphosphatidylglycerophosphate => Phosphate + H+ + Diisoheptadecanoylphosphatidylglycerol | cytosol | 3.1.3.27 | - | -
rxn10226_c0: isoheptadecanoyl-CDPdiacylglycerol-serine O-phosphatidyltransferase | L-Serine + CDP-1,2-diisoheptadecanoylglycerol => CMP + 2 H+ + Diisoheptadecanoylphosphatidylserine | cytosol | 2.7.8.8 | - | -
rxn10232_c0: isoheptadecanoyl-phosphatidylserine decarboxylase | 2 H+ + Diisoheptadecanoylphosphatidylserine => CO2 + Diisoheptadecanoylphosphatidylethanolamine | cytosol | 4.1.1.65 | - | -
rxn10205_c0: isoheptadecanoyl-glycerol-3-phosphate O-acyltransferase | Glycerol-3-phosphate + fa11coa => CoA + 1-isoheptadecanoyl-sn-glycerol 3-phosphate | cytosol | 2.3.1.15 | - | -
rxn10306_c0: isohexadecanoyl-lipoteichoic acid synthesis (n=24), linked, glucose substituted | 24 UDP-glucose + Isohexadecanoyllipoteichoic acid (n=24), linked, unsubstituted <=> 24 UDP + Isohexadecanoyllipoteichoic acid (n=24), linked, glucose substituted | cytosol | 2.4.1.52 | B840_RS08370 | -
rxn10301_c0: isoheptadecanoyl-lipoteichoic acid synthesis (n=24), linked, glucose substituted | 24 UDP-glucose + Isoheptadecanoyllipoteichoic acid (n=24), linked, unsubstituted <=> 24 UDP + Isoheptadecanoyllipoteichoic acid (n=24), linked, glucose substituted | cytosol | 2.4.1.52 | B840_RS08370 | -
rxn10309_c0: stearoyl-lipoteichoic acid synthesis (n=24), linked, N-acetylglucosamine substituted | 24 UDP-N-acetylglucosamine + Stearoyllipoteichoic acid (n=24), linked, unsubstituted <=> 24 UDP + Stearoyllipoteichoic acid (n=24), linked, N-acetyl-D-glucosamine | cytosol | 2.7.8.- | B840_RS05000 | -
rxn05249_c0: FACOAL150(ISO) | ATP + CoA + fa3 => PPi + AMP + fa3coa | cytosol | 6.2.1.3 | B840_RS09050 and B840_RS01440 | -
rxn10217_c0: isopentadecanoyl-1-acylglycerol-3-phosphate O-acyltransferase | fa3coa + 1-isopentadecanoyl-sn-glycerol 3-phosphate => CoA + H+ + 1,2-diisopentadecanoyl-sn-glycerol 3-phosphate | cytosol | 2.3.1.51 | B840_RS11550 and B840_RS08360 | -
rxn10223_c0: isopentadecanoyl-phosphatidate cytidylyltransferase | CTP + 1,2-diisopentadecanoyl-sn-glycerol 3-phosphate <=> PPi + H+ + CDP-1,2-diisopentadecanoylglycerol | cytosol | 2.7.7.41 | B840_RS07705 | -
rxn10262_c0: isopentadecanoyl-CDPdiacylglycerol:sn-glycerol-3-phosphate 3-phosphatidyltransferase | Glycerol-3-phosphate + CDP-1,2-diisopentadecanoylglycerol <=> CMP + Diisopentadecanoylphosphatidylglycerophosphate | cytosol | 2.7.8.5 | B840_RS06950 and B840_RS07450 | -
rxn01241_c0: Dihydrolipoamide:NAD+ oxidoreductase | NAD + Dihydrolipoamide <=> NADH + H+ + Lipoamide | cytosol | 1.8.1.4 | B840_RS01345 and B840_RS02485 | -
rxn10315_c0: isohexadecanoyl-lipoteichoic acid synthesis (n=24), linked, N-acetylglucosamine substituted | 24 UDP-N-acetylglucosamine + Isohexadecanoyllipoteichoic acid (n=24), linked, unsubstituted <=> 24 UDP + Isohexadecanoyllipoteichoic acid (n=24), linked, N-acetyl-D-glucosamine | cytosol | 2.7.8.- | B840_RS05000 | -
rxn10212_c0: myristoyl-1-acylglycerol-3-phosphate O-acyltransferase | H+ + Myristoyl-CoA + 1-tetradecanoyl-sn-glycerol 3-phosphate => CoA + 1,2-ditetradecanoyl-sn-glycerol 3-phosphate | cytosol | 2.3.1.51 | B840_RS11550 and B840_RS08360 | -
rxn05414_c0: 6-methyl-3-oxo-heptanoyl-ACP:NADP+ oxidoreductase | NADPH + H+ + 6-methyl-3-oxo-heptanoyl-ACP <=> NADP + 6-methyl-3-hydroxy-heptanoyl-ACP | cytosol | 1.1.1.0 | B840_RS01230 and B840_RS03705 and B840_RS09925 and B840_RS00580 | -
rxn00608_c0: 6-phospho-beta-D-glucosyl-(1->4)-D-glucose 6-phosphoglucohydrolase | H2O + cellobiose 6-phoshate => D-Glucose + D-glucose-6-phosphate | cytosol | 3.2.1.86 | B840_RS00195 | -
rxn05740_c0: 1,4-alpha-glucan-branching enzyme | Phosphate + Glycogen <=> Glucose-1-phosphate + glycogen(n-1) | cytosol | - | B840_RS07960 | -
rxn04133_c0: rxn04133 | H2O + 5-Hydroxyisourate => CO2 + H+ + Allantoin | cytosol | - | - | -
rxn00231_c0: Acetamide amidohydrolase | H2O + Acetamide => NH3 + Acetate | cytosol | 3.5.1.4 | B840_RS11175 | -
rxn10300_c0: stearoyl-lipoteichoic acid synthesis (n=24), linked, glucose substituted | 24 UDP-glucose + Stearoyllipoteichoic acid (n=24), linked, unsubstituted <=> 24 UDP + Stearoyllipoteichoic acid (n=24), linked, glucose substituted | cytosol | 2.4.1.52 | B840_RS08370 | -
rxn10308_c0: myristoyl-lipoteichoic acid synthesis (n=24), linked, N-acetylglucosamine substituted | 24 UDP-N-acetylglucosamine + Myristoyllipoteichoic acid (n=24), linked, unsubstituted <=> 24 UDP + Myristoyllipoteichoic acid (n=24), linked, N-acetyl-D-glucosamine | cytosol | 2.7.8.- | B840_RS05000 | -
rxn06526_c0: protein-dithiol:NADP+ oxidoreductase | NADP + Protein dithiol <=> NADPH + H+ + Protein disulfide | cytosol | 1.8.1.8 | B840_RS04450 and B840_RS12465 and B840_RS02260 and B840_RS08355 and B840_RS07680 and B840_RS11940 and B840_RS12200 | -
rxn00950_c0: Cystathionine L-homocysteine-lyase (deaminating) | H2O + Cystathionine => NH3 + Pyruvate + Homocysteine | cytosol | 4.4.1.8 | B840_RS09105 | -
rxn02185_c0: 2-Acetolactate pyruvate-lyase (carboxylating) | TPP + ALCTT <=> Pyruvate + 2-Hydroxyethyl-ThPP | cytosol | 2.2.1.6 | B840_RS05270 and B840_RS05265 | -
rxn03194_c0: (S)-2-Aceto-2-hydroxybutanoate pyruvate-lyase (carboxylating) | 2-Oxobutyrate + 2-Hydroxyethyl-ThPP <=> TPP + 2-Aceto-2-hydroxybutanoate | cytosol | 2.2.1.6 | B840_RS05270 and B840_RS05265 | -
rxn01923_c0: 2-Methylpropanoyl-CoA:oxygen 2,3-oxidoreductase | O2 + 2 Isobutyryl-CoA => 2 H2O + 2 Methacrylyl-CoA | cytosol | 1.3.99.2 | B840_RS05310 | -
rxn05426_c0: 12-methyl-3-oxo-tridecanoyl-ACP:NADP+ oxidoreductase | NADPH + H+ + 12-methyl-3-oxo-tridecanoyl-ACP <=> NADP + 12-methyl-3-hydroxy-tridecanoyl-ACP | cytosol | 1.1.1.0 | B840_RS01230 and B840_RS03705 and B840_RS09925 and B840_RS00580 | -
rxn10312_c0: isotetradecanoyl-lipoteichoic acid synthesis (n=24), linked, N-acetylglucosamine substituted | 24 UDP-N-acetylglucosamine + Isotetradecanoyllipoteichoic acid (n=24), linked, unsubstituted <=> 24 UDP + Isotetradecanoyllipoteichoic acid (n=24), linked, N-acetyl-D-glucosamine | cytosol | 2.7.8.- | B840_RS05000 | -
rxn10211_c0: palmitoyl-1-acylglycerol-3-phosphate O-acyltransferase | Palmitoyl-CoA + 1-hexadecanoyl-sn-glycerol 3-phosphate => CoA + 1,2-dihexadecanoyl-sn-glycerol 3-phosphate | cytosol | 2.3.1.51 | B840_RS11550 and B840_RS08360 | -
rxn12224_c0: 2-octaprenyl-6-methoxyphenol hydroxylase | O2 + 2-Octaprenyl-6-methoxyphenol => H2O + 2-Octaprenyl-6-methoxy-1,4-benzoquinone | cytosol | - | - | -
rxn01072_c0: Ethanolamine:oxygen oxidoreductase (deaminating) | NH3 + H2O2 + Glycolaldehyde => H2O + O2 + Aminoethanol | cytosol | 1.4.3.8 | - | -
rxn13846_c0: (3R)-3-Hydroxypalmitoyl-[acyl-carrier-protein] hydro-lyase | H2O + Tetradecenoyl-ACP => HMA | cytosol | - | - | -
rxn12225_c0: 2-octaprenylphenol hydroxylase | O2 + 2 2-Octaprenylphenol => 2 2-Octaprenyl-6-hydroxyphenol | cytosol | - | - | -
rxn00137_c0: Adenosine 3',5'-bisphosphate 3'-phosphohydrolase | H2O + Adenosine 3-5-bisphosphate => Phosphate + AMP | cytosol | 3.1.3.7 | - | -
rxn05401_c0: 13-methyl-3-oxo-tetra-decanoyl-ACP:NADP+ oxidoreductase | NADPH + H+ + 13-methyl-3-oxo-tetra-decanoyl-ACP <=> NADP + 13-methyl-3-hydroxy-tetra-decanoyl-ACP | cytosol | 1.1.1.0 | B840_RS01230 and B840_RS03705 and B840_RS09925 and B840_RS00580 | -
rxn05402_c0: 13-methyl-3-hydroxy-tetra-decanoyl-ACP hydro-lyase | 13-methyl-3-hydroxy-tetra-decanoyl-ACP => H2O + 13-methyl-trans-tetra-dec-2-enoyl-ACP | cytosol | 4.2.1.0 | - | -
rxn05443_c0: 13-methyl-trans-tetra-dec-2-enoyl-ACP:NAD+ oxidoreductase (A-specific) | NADH + H+ + 13-methyl-trans-tetra-dec-2-enoyl-ACP => NAD + 13-methyl-tetra-decanoyl-ACP | cytosol | 1.3.1.0 | - | -
rxn05404_c0: 13-methyl-tetra-decanoyl-ACP:malonyl-[acyl-carrier-protein] C-acyltransferase (decarboxylating) | Malonyl-acyl-carrierprotein- + 13-methyl-tetra-decanoyl-ACP => CO2 + ACP + 15-methyl-3-oxo-hexa-decanoyl-ACP | cytosol | 2.3.1.0 | - | -
rxn05358_c0: 2-methylbutanoyl-CoA:[acyl-carrier-protein] transferase | 2-Methylbutyryl-CoA + ACP => CoA + H+ + 2-methylbutyryl-ACP | cytosol | 2.3.1.0 | - | -
rxn05359_c0: 4-methyl-3-oxo-hexanoyl-ACP:malonyl-[acyl-carrier-protein] C-acyltransferase (decarboxylating) | Malonyl-acyl-carrierprotein- + 2-methylbutyryl-ACP => CO2 + ACP + 4-methyl-3-oxo-hexanoyl-ACP | cytosol | 2.3.1.0 | - | -
rxn05383_c0: 3-methylbutanoyl-CoA:[acyl-carrier-protein] transferase | Isovaleryl-CoA + ACP => CoA + H+ + isovaleryl-ACP | cytosol | 2.3.1.0 | - | -
rxn05384_c0: 3-methylbutanoyl-ACP:malonyl-[acyl-carrier-protein] C-acyltransferase (decarboxylating) | Malonyl-acyl-carrierprotein- + isovaleryl-ACP => CO2 + ACP + 5-methyl-3-oxo-hexanoyl-ACP | cytosol | 2.3.1.0 | - | -
rxn05385_c0: 5-methyl-3-oxo-hexanoyl-ACP:NADP+ oxidoreductase | NADPH + H+ + 5-methyl-3-oxo-hexanoyl-ACP <=> NADP + 5-methyl-3-hydroxy-hexanoyl-ACP | cytosol | 1.1.1.0 | B840_RS01230 and B840_RS03705 and B840_RS09925 and B840_RS00580 | -
rxn05386_c0: 5-methyl-3-hydroxy-hexanoyl-ACP hydro-lyase | 5-methyl-3-hydroxy-hexanoyl-ACP => H2O + 5-methyl-trans-hex-2-enoyl-ACP | cytosol | 4.2.1.0 | - | -
rxn05439_c0: 5-methyl-trans-hex-2-enoyl-ACP:NAD+ oxidoreductase (A-specific) | NADH + H+ + 5-methyl-trans-hex-2-enoyl-ACP => NAD + 5-methyl-hexanoyl-ACP | cytosol | 1.3.1.0 | - | -
rxn05388_c0: 5-methyl-hexanoyl-ACP:malonyl-[acyl-carrier-protein] C-acyltransferase (decarboxylating) | Malonyl-acyl-carrierprotein- + 5-methyl-hexanoyl-ACP => CO2 + ACP + 7-methyl-3-oxo-octanoyl-ACP | cytosol | 2.3.1.0 | - | -
rxn05389_c0: 7-methyl-3-oxo-octanoyl-ACP:NADP+ oxidoreductase | NADPH + H+ + 7-methyl-3-oxo-octanoyl-ACP <=> NADP + 7-methyl-3-hydroxy-octanoyl-ACP | cytosol | 1.1.1.0 | B840_RS01230 and B840_RS03705 and B840_RS09925 and B840_RS00580 | -
rxn05390_c0: 7-methyl-3-hydroxy-octanoyl-ACP hydro-lyase | 7-methyl-3-hydroxy-octanoyl-ACP => H2O + 7-methyl-trans-oct-2-enoyl-ACP | cytosol | 4.2.1.0 | - | -
rxn05440_c0: 7-methyl-trans-oct-2-enoyl-ACP:NAD+ oxidoreductase (A-specific) | NADH + H+ + 7-methyl-trans-oct-2-enoyl-ACP => NAD + 7-methyl-octanoyl-ACP | cytosol | 1.3.1.0 | - | -
rxn05392_c0: 7-methyl-octanoyl-ACP:malonyl-[acyl-carrier-protein] C-acyltransferase (decarboxylating) | Malonyl-acyl-carrierprotein- + 7-methyl-octanoyl-ACP => CO2 + ACP + 9-methyl-3-oxo-decanoyl-ACP | cytosol | 2.3.1.0 | - | -
rxn05393_c0: 9-methyl-3-oxo-decanoyl-ACP:NADP+ oxidoreductase | NADPH + H+ + 9-methyl-3-oxo-decanoyl-ACP <=> NADP + 9-methyl-3-hydroxy-decanoyl-ACP | cytosol | 1.1.1.0 | B840_RS01230 and B840_RS03705 and B840_RS09925 and B840_RS00580 | -
rxn05394_c0: 9-methyl-3-hydroxy-decanoyl-ACP hydro-lyase | 9-methyl-3-hydroxy-decanoyl-ACP => H2O + 9-methyl-trans-dec-2-enoyl-ACP | cytosol | 4.2.1.0 | - | -
rxn05441_c0: 9-methyl-trans-dec-2-enoyl-ACP:NAD+ oxidoreductase (A-specific) | NADH + H+ + 9-methyl-trans-dec-2-enoyl-ACP => NAD + 9-methyl-decanoyl-ACP | cytosol | 1.3.1.0 | - | -
rxn05396_c0: 9-methyl-decanoyl-ACP:malonyl-[acyl-carrier-protein] C-acyltransferase (decarboxylating) | Malonyl-acyl-carrierprotein- + 9-methyl-decanoyl-ACP => CO2 + ACP + 11-methyl-3-oxo-dodecanoyl-ACP | cytosol | 2.3.1.0 | - | -
rxn05397_c0: 11-methyl-3-oxo-dodecanoyl-ACP:NADP+ oxidoreductase | NADPH + H+ + 11-methyl-3-oxo-dodecanoyl-ACP <=> NADP + 11-methyl-3-hydroxy-dodecanoyl-ACP | cytosol | 1.1.1.0 | B840_RS01230 and B840_RS03705 and B840_RS09925 and B840_RS00580 | -
rxn05398_c0: 11-methyl-3-hydroxy-dodecanoyl-ACP hydro-lyase | 11-methyl-3-hydroxy-dodecanoyl-ACP => H2O + 11-methyl-trans-dodec-2-enoyl-ACP | cytosol | 4.2.1.0 | - | -
rxn05442_c0: 11-methyl-trans-dodec-2-enoyl-ACP:NAD+ oxidoreductase (A-specific) | NADH + H+ + 11-methyl-trans-dodec-2-enoyl-ACP => NAD + 11-methyl-dodecanoyl-ACP | cytosol | 1.3.1.0 | - | -
rxn05400_c0: 11-methyl-dodecanoyl-ACP:malonyl-[acyl-carrier-protein] C-acyltransferase (decarboxylating) | Malonyl-acyl-carrierprotein- + 11-methyl-dodecanoyl-ACP => CO2 + ACP + 13-methyl-3-oxo-tetra-decanoyl-ACP | cytosol | 2.3.1.0 | - | -
rxn05360_c0: 4-methyl-3-oxo-hexanoyl-ACP:NADP+ oxidoreductase | NADPH + H+ + 4-methyl-3-oxo-hexanoyl-ACP <=> NADP + 4-methyl-3-hydroxy-hexanoyl-ACP | cytosol | 1.1.1.0 | B840_RS01230 and B840_RS03705 and B840_RS09925 and B840_RS00580 | -
rxn05361_c0: 4-methyl-3-hydroxy-hexanoyl-ACP hydro-lyase | 4-methyl-3-hydroxy-hexanoyl-ACP => H2O + 4-methyl-trans-hex-2-enoyl-ACP | cytosol | 4.2.1.0 | - | -
rxn05433_c0: 4-methyl-trans-hex-2-enoyl-ACP:NAD+ oxidoreductase (A-specific) | NADH + H+ + 4-methyl-trans-hex-2-enoyl-ACP => NAD + 4-methyl-hexanoyl-ACP | cytosol | 1.3.1.0 | - | -
rxn05363_c0: 4-methyl-hexanoyl-ACP:malonyl-[acyl-carrier-protein] C-acyltransferase (decarboxylating) | Malonyl-acyl-carrierprotein- + 4-methyl-hexanoyl-ACP => CO2 + ACP + 6-methyl-3-oxo-octanoyl-ACP | cytosol | 2.3.1.0 | - | -
rxn05364_c0: 6-methyl-3-oxo-octanoyl-ACP:NADP+ oxidoreductase | NADPH + H+ + 6-methyl-3-oxo-octanoyl-ACP <=> NADP + 6-methyl-3-hydroxy-octanoyl-ACP | cytosol | 1.1.1.0 | B840_RS01230 and B840_RS03705 and B840_RS09925 and B840_RS00580 | -
rxn05365_c0: 6-methyl-3-hydroxy-octanoyl-ACP hydro-lyase | 6-methyl-3-hydroxy-octanoyl-ACP => H2O + 6-methyl-trans-oct-2-enoyl-ACP | cytosol | 4.2.1.0 | - | -
rxn05434_c0: 6-methyl-trans-oct-2-enoyl-ACP:NAD+ oxidoreductase (A-specific) | NADH + H+ + 6-methyl-trans-oct-2-enoyl-ACP => NAD + 6-methyl-octanoyl-ACP | cytosol | 1.3.1.0 | - | -
rxn05367_c0: 6-methyl-octanoyl-ACP:malonyl-[acyl-carrier-protein] C-acyltransferase (decarboxylating) | Malonyl-acyl-carrierprotein- + 6-methyl-octanoyl-ACP => CO2 + ACP + 8-methyl-3-oxo-decanoyl-ACP | cytosol | 2.3.1.0 | - | -
rxn05368_c0: 8-methyl-3-oxo-decanoyl-ACP:NADP+ oxidoreductase | NADPH + H+ + 8-methyl-3-oxo-decanoyl-ACP <=> NADP + 8-methyl-3-hydroxy-decanoyl-ACP | cytosol | 1.1.1.0 | B840_RS01230 and B840_RS03705 and B840_RS09925 and B840_RS00580 | -
rxn05369_c0: 8-methyl-3-hydroxy-decanoyl-ACP hydro-lyase | 8-methyl-3-hydroxy-decanoyl-ACP => H2O + 8-methyl-trans-dec-2-enoyl-ACP | cytosol | 4.2.1.0 | - | -
rxn05435_c0: 8-methyl-trans-dec-2-enoyl-ACP:NAD+ oxidoreductase (A-specific) | NADH + H+ + 8-methyl-trans-dec-2-enoyl-ACP => NAD + 8-methyl-decanoyl-ACP | cytosol | 1.3.1.0 | - | -
rxn05371_c0: 8-methyl-decanoyl-ACP:malonyl-[acyl-carrier-protein] C-acyltransferase (decarboxylating) | Malonyl-acyl-carrierprotein- + 8-methyl-decanoyl-ACP => CO2 + ACP + 10-methyl-3-oxo-dodecanoyl-ACP | cytosol | 2.3.1.0 | - | -
rxn05372_c0: 10-methyl-3-oxo-dodecanoyl-ACP:NADP+ oxidoreductase | NADPH + H+ + 10-methyl-3-oxo-dodecanoyl-ACP <=> NADP + 10-methyl-3-hydroxy-dodecanoyl-ACP | cytosol | 1.1.1.0 | B840_RS01230 and B840_RS03705 and B840_RS09925 and B840_RS00580 | -
rxn05373_c0: 10-methyl-3-hydroxy-dodecanoyl-ACP hydro-lyase | 10-methyl-3-hydroxy-dodecanoyl-ACP => H2O + 10-methyl-trans-dodec-2-enoyl-ACP | cytosol | 4.2.1.0 | - | -
rxn05436_c0: 10-methyl-trans-dodec-2-enoyl-ACP:NAD+ oxidoreductase (A-specific) | NADH + H+ + 10-methyl-trans-dodec-2-enoyl-ACP => NAD + 10-methyl-dodecanoyl-ACP | cytosol | 1.3.1.0 | - | -
rxn05375_c0: 10-methyl-dodecanoyl-ACP:malonyl-[acyl-carrier-protein] C-acyltransferase (decarboxylating) | Malonyl-acyl-carrierprotein- + 10-methyl-dodecanoyl-ACP => CO2 + ACP + 12-methyl-3-oxo-tetra-decanoyl-ACP | cytosol | 2.3.1.0 | - | -
rxn05376_c0: 12-methyl-3-oxo-tetra-decanoyl-ACP:NADP+ oxidoreductase | NADPH + H+ + 12-methyl-3-oxo-tetra-decanoyl-ACP <=> NADP + 12-methyl-3-hydroxy-tetra-decanoyl-ACP | cytosol | 1.1.1.0 | B840_RS01230 and B840_RS03705 and B840_RS09925 and B840_RS00580 | -
rxn05377_c0: 12-methyl-3-hydroxy-tetra-decanoyl-ACP hydro-lyase | 12-methyl-3-hydroxy-tetra-decanoyl-ACP => H2O + 12-methyl-trans-tetra-dec-2-enoyl-ACP | cytosol | 4.2.1.0 | - | -
rxn05437_c0: 12-methyl-trans-tetra-dec-2-enoyl-ACP:NAD+ oxidoreductase (A-specific) | NADH + H+ + 12-methyl-trans-tetra-dec-2-enoyl-ACP => NAD + 12-methyl-tetra-decanoyl-ACP | cytosol | 1.3.1.0 | - | -
rxn05379_c0: 12-methyl-tetra-decanoyl-ACP:malonyl-[acyl-carrier-protein] C-acyltransferase (decarboxylating) | Malonyl-acyl-carrierprotein- + 12-methyl-tetra-decanoyl-ACP => CO2 + ACP + 14-methyl-3-oxo-hexa-decanoyl-ACP | cytosol | 2.3.1.0 | - | -
rxn05380_c0: 14-methyl-3-oxo-hexa-decanoyl-ACP:NADP+ oxidoreductase | NADPH + H+ + 14-methyl-3-oxo-hexa-decanoyl-ACP <=> NADP + 14-methyl-3-hydroxy-hexa-decanoyl-ACP | cytosol | 1.1.1.0 | B840_RS01230 and B840_RS03705 and B840_RS09925 and B840_RS00580 | -
rxn05381_c0: 14-methyl-3-hydroxy-hexa-decanoyl-ACP hydro-lyase | 14-methyl-3-hydroxy-hexa-decanoyl-ACP => H2O + 14-methyl-trans-hexa-dec-2-enoyl-ACP | cytosol | 4.2.1.0 | - | -
rxn05438_c0: 14-methyl-trans-hexa-dec-2-enoyl-ACP:NAD+ oxidoreductase (A-specific) | NADH + H+ + 14-methyl-trans-hexa-dec-2-enoyl-ACP => NAD + 14-methyl-hexa-decanoyl-ACP | cytosol | 1.3.1.0 | - | -
rxn05452_c0: 14-methyl-hexa-decanoyl-ACP:[acyl-carrier-protein] transferase | CoA + 2 H+ + 14-methyl-hexa-decanoyl-ACP => fa12coa + ACP | cytosol | 2.3.1.0 | - | -
rxn05405_c0: 15-methyl-3-oxo-hexa-decanoyl-ACP:NADP+ oxidoreductase | NADPH + H+ + 15-methyl-3-oxo-hexa-decanoyl-ACP <=> NADP + 15-methyl-3-hydroxy-hexa-decanoyl-ACP | cytosol | 1.1.1.0 | B840_RS01230 and B840_RS03705 and B840_RS09925 and B840_RS00580 | -
rxn05406_c0: 15-methyl-3-hydroxy-hexa-decanoyl-ACP hydro-lyase | 15-methyl-3-hydroxy-hexa-decanoyl-ACP => H2O + 15-methyl-trans-hexa-dec-2-enoyl-ACP | cytosol | 4.2.1.0 | - | -
rxn05444_c0: 15-methyl-trans-hexa-dec-2-enoyl-ACP:NAD+ oxidoreductase (A-specific) | NADH + H+ + 15-methyl-trans-hexa-dec-2-enoyl-ACP => NAD + 15-methyl-hexa-decanoyl-ACP | cytosol | 1.3.1.0 | - | -
rxn05454_c0: 15-methyl-hexa-decanoyl-ACP:[acyl-carrier-protein] transferase | CoA + 2 H+ + 15-methyl-hexa-decanoyl-ACP => fa11coa + ACP | cytosol | 2.3.1.0 | - | -
rxn07438_c0: peptide-methionine:thioredoxin-disulfide S-oxidoreductase | H2O + trdox + Peptide-L-methionine <=> trdrd + Peptide-L-methionine (R)-S-oxide | cytosol | 1.8.4.12 | B840_RS07075 | -
rxn09296_c0: hydrogen peroxide reductase (thioredoxin) | H2O2 + trdrd => 2 H2O + trdox | cytosol | 1.11.1.- | B840_RS12245 and B840_RS11795 | -